Propanoate metabolism in Staphylococcus haemolyticus
Subsystem of 1283.78 (emmamglass/ProbioticsAndWomensHealth), a genome-scale metabolic model of Staphylococcus haemolyticus. It holds 5 reactions and 8 genes.
The model file names no subsystems; reactions are grouped by the subsystem or pathway that their identifiers have in BiGG, VMH, KEGG or MetaCyc, so a group may be only a fragment of its pathway.
Identifiers like sha:SH1214 are KEGG genes, often of other species, which seem to stand in for this genome's matching genes.

- ATP + Propionate <-> ADP + Propionyl phosphate in the cytosol. ATP:propanoate phosphotransferase (EC 2.7.2.1, 2.7.2.15), encoded by sha:SH1214 or achr:C2U31_11105.
- Phosphate + Propionyl-CoA <-> CoA + Propionyl phosphate in the cytosol. PTAALT-RXN (EC 2.3.1.-, 2.3.1.222, 2.3.1.8), encoded by lul:LPB138_03740 or sha:SH2404.
- ATP + Propionate -> Propionyladenylate + PPi in the cytosol. ATP:propanoate adenyltransferase (EC 6.2.1.1, 6.2.1.17), encoded by lok:Loa_02491 or sha:SH0436 or shh:ShL2_01077.
- CoA + Propionyladenylate <-> AMP + H+ + Propionyl-CoA in the cytosol. Propionyladenylate:Coa Propionyltransferase (EC 6.2.1.1, 6.2.1.17), encoded by lok:Loa_02491 or sha:SH0436 or shh:ShL2_01077.
- 2-Hydroxybutyrate + NAD <-> 2-Oxobutyrate + NADH + H+ in the cytosol. 2-Hydroxybutyrate:NAD+ oxidoreductase (EC 1.1.1.27), encoded by shh:ShL2_00421.

Genes: sha:SH1214, achr:C2U31_11105, lok:Loa_02491, sha:SH0436, shh:ShL2_01077, lul:LPB138_03740, sha:SH2404, shh:ShL2_00421